De Novo Triacylglycerol Biosynthesis TG(20:2(11Z,14Z)/22:2(13Z,16Z)/22:4(7Z,10Z,13Z,16Z)) (SMP0034780, PW035682)

Organism: Homo sapiens
Category: Metabolite Pathway / Metabolic

Summary
A triglyceride (TG, triacylglycerol, TAG, or triacylglyceride) is an ester derived from glycerol and three fatty acids. Triglycerides are the main constituents of body fat in humans and other animals, as well as vegetable fat. They are also present in the blood to enable the bidirectional transference of adipose fat and blood glucose from the liver, and are a major component of human skin oils. (Wikipedia) De novo biosynthesis of triglycerides is also known as the phosphatidic acid pathway, and it is mainly associated with the liver and adipose tissue. All membrane-localized enzymes are coloured dark green in the image. First, dihydroxyacetone phosphate (or glycerone phosphate) from glycolysis is used by the cytosolic enzyme glycerol-3-phosphate dehydrogenase [NAD(+)] to synthesize sn-glycerol 3-phosphate. Second, the mitochondrial outer membrane enzyme glycerol-3-phosphate acyltransferase esterifies an acyl-group to the sn-1 position of sn-glycerol 3-phosphate to form 1-acyl-sn-glycerol 3-phosphate (lysophosphatidic acid or LPA). The next three steps are localized to the endoplasmic reticulum membrane. The enzyme 1-acyl-sn-glycerol-3-phosphate acyltransferase converts LPA into phosphatidic acid (1,2-diacyl-sn-glycerol 3-phosphate) by esterifying an acyl-group to the sn-2 position of the glycerol backbone. Next, magnesium-dependent phosphatidate phosphatase catalyzes the conversion of phosphatidic acid into diacylglycerol. Last, the enzyme diacylglycerol O-acyltransferase synthesizes triacylglycerol from diacylglycerol and a fatty acyl-CoA.

Steps
1. NADH + Dihydroxyacetone phosphate + Hydrogen Ion => NAD + Glycerol 3-phosphate; catalysed by Glycerol-3-phosphate dehydrogenase [NAD(+)], cytoplasmic (GPD1)
2. Eicosadienoyl-CoA + Glycerol 3-phosphate => Coenzyme A + LPA(20:2(11Z,14Z)/0:0); catalysed by Glycerol-3-phosphate acyltransferase 1, mitochondrial (GPAM)
3. Docosadienoyl-CoA + LPA(20:2(11Z,14Z)/0:0) => Coenzyme A + PA(20:2(11Z,14Z)/22:2(13Z,16Z)); catalysed by 1-acyl-sn-glycerol-3-phosphate acyltransferase alpha (AGPAT1)
4. Water + PA(20:2(11Z,14Z)/22:2(13Z,16Z)) => DG(20:2(11Z,14Z)/22:2(13Z,16Z)/0:0) + Phosphate; catalysed by Phosphatidate phosphatase LPIN1 (LPIN1)
5. DG(20:2(11Z,14Z)/22:2(13Z,16Z)/0:0) + Adrenoyl-CoA => Coenzyme A + TG(20:2(11Z,14Z)/22:2(13Z,16Z)/22:4(7Z,10Z,13Z,16Z)); catalysed by Diacylglycerol O-acyltransferase 1 (DGAT1)

Linked pathways
Glycolysis via Dihydroxyacetone phosphate

Proteins
Glycerol-3-phosphate acyltransferase 1, mitochondrial (GPAM, Q9HCL2); Glycerol-3-phosphate dehydrogenase [NAD(+)], cytoplasmic (GPD1, P21695); 1-acyl-sn-glycerol-3-phosphate acyltransferase alpha (AGPAT1, Q99943); Diacylglycerol O-acyltransferase 1 (DGAT1, O75907); Phosphatidate phosphatase LPIN1 (LPIN1, Q14693)

Metabolites
Adrenoyl-CoA; Coenzyme A; DG(20:2(11Z,14Z)/22:2(13Z,16Z)/0:0); Dihydroxyacetone phosphate; Docosadienoyl-CoA; Eicosadienoyl-CoA; Glycerol 3-phosphate; Hydrogen Ion; LPA(20:2(11Z,14Z)/0:0); NAD; NADH; PA(20:2(11Z,14Z)/22:2(13Z,16Z)); Phosphate; TG(20:2(11Z,14Z)/22:2(13Z,16Z)/22:4(7Z,10Z,13Z,16Z)); Water

References
PMID 18238778, PMID 21873652, PMID 16214399, PMID 8944226, PMID 24549054, PMID 7772607, PMID 14702039, PMID 17974005